One subsystem of AGORA2 Escherichia coli KTE191, a genome-scale metabolic model of Escherichia coli KTE191, version 2.01: 23 reactions and 22 genes.

- 2 ATP + L-glutamine + Water + Bicarbonate → 2 ADP + Carbamoyl phosphate + L-glutamate + 2 proton + hydrogenphosphate in the cytosol. Carbamoyl-Phosphate Synthase (Glutamine-Hydrolysing) (EC 6.3.5.5), encoded by 1181737.3.530_4.peg or 1181737.3.531_1.peg. Rhea 18636; KEGG R00575; MetaNetX MNXR96485.
- L-aspartate + Carbamoyl phosphate → N-Carbamoyl-L-aspartate + proton + hydrogenphosphate in the cytosol. aspartate carbamoyltransferase (EC 2.1.3.2), encoded by 1181737.3.240_5.peg. Rhea 20016; KEGG R01397; MetaNetX MNXR96080.
- (S)-dihydroorotate + Water ⇌ N-Carbamoyl-L-aspartate + proton in the cytosol. Dihydroorotase (EC 3.5.2.3), encoded by 1181737.3.1730_6.peg. Rhea 24299; KEGG R01993; MetaNetX MNXR97428.
- ATP + L-glutamine + Water + UTP → ADP + CTP + L-glutamate + 2 proton + hydrogenphosphate in the cytosol. CTP Synthase (Glutamine) (EC 6.3.4.2), encoded by 1181737.3.3486_19.peg. Rhea 26429; KEGG R00573; MetaNetX MNXR96945.
- (S)-dihydroorotate + Ubiquinone-8 → Orotate + Ubiquinol-8 in the cytosol. dihydoorotic acid dehydrogenase (quinone8) (EC 1.3.5.2), encoded by 1181737.3.1496_7.peg. MetaNetX MNXR68704.
- Orotate + 5-Phospho-alpha-D-ribose 1-diphosphate → Orotidine 5-phosphate + Diphosphate in the cytosol. Orotidine-5-phosphate pyrophosphate phosphoribosyltransferase (EC 2.4.2.10), encoded by 1181737.3.4478_13.peg. MetaNetX MNXR69599.
- proton + Orotidine 5-phosphate → Carbon dioxide + UMP in the cytosol. Orotidine-5-Phosphate Decarboxylase (EC 4.1.1.23), encoded by 1181737.3.2002_14.peg. Rhea 11599; KEGG R00965; MetaNetX MNXR102190.
- (S)-dihydroorotate + Menaquinone 8 → Menaquinol 8 + Orotate in the cytosol. dihydroorotic acid (menaquinone-8) (EC 1.3.5.2), encoded by 1181737.3.1496_7.peg. MetaNetX MNXR26702.
- ATP + Uridine → ADP + proton + UMP in the cytosol. Uridine Kinase (ATP:Uridine) (EC 2.7.1.213, 2.7.1.48), encoded by A13S_RS11190 or WP_001295424.1 or (WP_000808353.1 or A13S_RS07905). KEGG R00964; MetaNetX MNXR105162.
- Cytidine + dCTP → CMP + dCDP + proton in the cytosol. cytidine kinase (dCTP:Cytidine) (EC 2.7.1.48), encoded by A13S_RS11190 or (A13S_RS07905 or WP_000808353.1). MetaNetX MNXR73903.
- Cytidine + dUTP → CMP + dUDP + proton in the cytosol. cytidine kinase (dUTP:Cytidine) (EC 2.7.1.48), encoded by A13S_RS11190 or (WP_000808353.1 or A13S_RS07905). MetaNetX MNXR73904.
- Cytidine + dATP → CMP + dADP + proton in the cytosol. cytidine kinase (dATP:Cytidine) (EC 2.7.1.48), encoded by A13S_RS11190 or (WP_000808353.1 or A13S_RS07905). MetaNetX MNXR59265.
- Cytidine + dGTP → CMP + dGDP + proton in the cytosol. cytidine kinase (dGTP:Cytidine) (EC 2.7.1.48), encoded by A13S_RS11190 or (A13S_RS07905 or WP_000808353.1). MetaNetX MNXR73843.
- Cytidine + dTTP → CMP + dTDP + proton in the cytosol. cytidine kinase (dTTP:Cytidine) (EC 2.7.1.48), encoded by A13S_RS11190 or (WP_000808353.1 or A13S_RS07905). MetaNetX MNXR73844.
- GTP + Uridine → GDP + proton + UMP in the cytosol. uridine kinase (GTP:Uridine) (EC 2.7.1.48), encoded by A13S_RS11190 or WP_001295424.1 or (A13S_RS07905 or WP_000808353.1). KEGG R00968; MetaNetX MNXR105163.
- ITP(3-) + Uridine → proton + IDP(3-) + UMP in the cytosol. uridine kinase (ITP:Uridine) (EC 2.7.1.48), encoded by A13S_RS11190 or WP_001295424.1 or (A13S_RS07905 or WP_000808353.1). KEGG R00970; MetaNetX MNXR105164.
- Uridine + UTP → proton + UDP + UMP in the cytosol. uridine kinase (UTP:Uridine) (EC 2.7.1.48), encoded by A13S_RS11190 or (A13S_RS07905 or WP_000808353.1). MetaNetX MNXR73712.
- dCTP + Uridine → dCDP + proton + UMP in the cytosol. uridine kinase (dCTP:Uridine) (EC 2.7.1.48), encoded by A13S_RS11190 or (A13S_RS07905 or WP_000808353.1). MetaNetX MNXR73895.
- dUTP + Uridine → dUDP + proton + UMP in the cytosol. uridine kinase (dUTP:Uridine) (EC 2.7.1.48), encoded by A13S_RS11190 or (WP_000808353.1 or A13S_RS07905). MetaNetX MNXR73896.
- dATP + Uridine → dADP + proton + UMP in the cytosol. uridine kinase (dATP:Uridine) (EC 2.7.1.48), encoded by A13S_RS11190 or (A13S_RS07905 or WP_000808353.1). MetaNetX MNXR59266.
- dGTP + Uridine → dGDP + proton + UMP in the cytosol. uridine kinase (dGTP:Uridine) (EC 2.7.1.48), encoded by A13S_RS11190 or (A13S_RS07905 or WP_000808353.1). MetaNetX MNXR73814.
- dTTP + Uridine → dTDP + proton + UMP in the cytosol. uridine kinase (dTTP:Uridine) (EC 2.7.1.48), encoded by A13S_RS11190 or (WP_000808353.1 or A13S_RS07905). MetaNetX MNXR73845.
- alpha-D-Ribose 5-phosphate + uracil ⇌ Water + Pseudouridine 5-phosphate in the cytosol. yUMP synthetase (EC 4.2.1.70), encoded by (A13S_RS05760 and A13S_RS09970) or (A13S_RS21735 and (A13S_RS16120 or WP_000846343.1) and A13S_RS10625 and A13S_RS15030 and A13S_RS15875 and (WP_000079112.1 or A13S_RS08770)). MetaNetX MNXR70083.

Subsystem: Pyrimidine synthesis